Transport, extracellular in Morganella morganii (part 2 of 2)
Subsystem of Morganella_morganii_subsp_morganii_KT (opencobra/cobratoolbox), a genome-scale metabolic model of Morganella morganii. It holds 190 reactions and 168 genes.

- Water [extracellular space] <-> Water [cytosol]. H2O transport via diffusion, encoded by unknown gene.
- Hydrogen sulfide [extracellular space] <-> Hydrogen sulfide [cytosol]. h2s transport (diffusion), no gene assigned.
- proton [extracellular space] + Hexadecanoate (n-C16:0) [extracellular space] -> proton [cytosol] + Hexadecanoate (n-C16:0) [cytosol]. Hexadecanoate transport via proton symport, encoded by g.24411.CDS.401.
- Water [cytosol] + ATP [cytosol] + Protoheme [extracellular space] -> proton [cytosol] + hydrogenphosphate [cytosol] + ADP [cytosol] + Protoheme [cytosol]. Heme transport via ABC system (EC 3.6.3.41), no gene assigned.
- Water [cytosol] + ATP [cytosol] + Hg2+ [cytosol] -> proton [cytosol] + hydrogenphosphate [cytosol] + ADP [cytosol] + Hg2+ [extracellular space]. Mercury (Hg+2) ABC transporter, encoded by g.24411.CDS.1346 or g.24411.CDS.2225.
- proton [cytosol] + histamium [cytosol] -> proton [extracellular space] + histamium [extracellular space]. Histamine transport out via proton symport, no gene assigned.
- proton [extracellular space] + L-histidine [extracellular space] <-> proton [cytosol] + L-histidine [cytosol]. L-histidine reversible transport via proton symport, no gene assigned.
- Hypoxanthine [extracellular space] -> Hypoxanthine [cytosol]. Hypoxanthine transport irreversible, encoded by g.24411.CDS.1826 or g.24411.CDS.2576.
- Water [cytosol] + ATP [cytosol] + L-isoleucine [extracellular space] -> proton [cytosol] + hydrogenphosphate [cytosol] + ADP [cytosol] + L-isoleucine [cytosol]. L-isoleucine transport via ABC system, encoded by g.24411.CDS.1467 or g.24411.CDS.1493 or g.24411.CDS.1629 or g.24411.CDS.1369.
- proton [extracellular space] + L-isoleucine [extracellular space] <-> proton [cytosol] + L-isoleucine [cytosol]. L-isoleucine reversible transport via proton symport, encoded by g.24411.CDS.974 or g.24411.CDS.1311.
- proton [extracellular space] + Indole [extracellular space] <-> proton [cytosol] + Indole [cytosol]. Indole transport via proton symport, reversible, no gene assigned.
- proton [extracellular space] + Inosine [extracellular space] <-> proton [cytosol] + Inosine [cytosol]. inosine transport in via proton symport, reversible, encoded by g.24411.CDS.3296 or g.24411.CDS.2759.
- Water [cytosol] + ATP [cytosol] + L-leucine [extracellular space] -> proton [cytosol] + hydrogenphosphate [cytosol] + ADP [cytosol] + L-leucine [cytosol]. L-leucine transport via ABC system, encoded by g.24411.CDS.1467 or g.24411.CDS.1493 or g.24411.CDS.1629 or g.24411.CDS.1369 or g.24411.CDS.1719.
- proton [extracellular space] + L-leucine [extracellular space] <-> proton [cytosol] + L-leucine [cytosol]. L-leucine reversible transport via proton symport, encoded by g.24411.CDS.974 or g.24411.CDS.1311.
- proton [extracellular space] + (S)-lactate [extracellular space] <-> proton [cytosol] + (S)-lactate [cytosol]. L-lactate reversible transport via proton symport, encoded by g.24411.CDS.1081.
- (S)-malate(2-) [extracellular space] + Sodium [extracellular space] <-> (S)-malate(2-) [cytosol] + Sodium [cytosol]. na1[c]/malate symporter, encoded by g.24411.CDS.1238.
- Phosphoenolpyruvate [cytosol] + Maltose [extracellular space] -> pyruvate [cytosol] + Maltose 6-phosphate [cytosol]. maltose transport via PEP:Pyr PTS, encoded by (g.24411.CDS.2416 or g.24411.CDS.684 or g.24411.CDS.2542) and g.24411.CDS.3659 and g.24411.CDS.3568 and (g.24411.CDS.2416 or g.24411.CDS.684 or g.24411.CDS.2542).
- proton [extracellular space] + (S)-malate(2-) [extracellular space] -> proton [cytosol] + (S)-malate(2-) [cytosol]. L malate transport in via proton symport, encoded by g.24411.CDS.1238.
- Phosphoenolpyruvate [cytosol] + D-Mannose [extracellular space] -> pyruvate [cytosol] + D-Mannose 6-phosphate [cytosol]. D-mannose transport via PEP:Pyr PTS, encoded by g.24411.CDS.2754 or (g.24411.CDS.3568 and g.24411.CDS.2154 and g.24411.CDS.2009 and g.24411.CDS.3659 and g.24411.CDS.2009).
- Water [cytosol] + ATP [cytosol] + L-methionyl-L-alanine [extracellular space] -> proton [cytosol] + hydrogenphosphate [cytosol] + ADP [cytosol] + L-methionyl-L-alanine [cytosol]. L-methionyl-L-alanine transport via ABC system, encoded by g.24411.CDS.3132 or g.24411.CDS.3331 or g.24411.CDS.3482 or (g.24411.CDS.3666 or g.24411.CDS.1513) or (g.24411.CDS.3375 or g.24411.CDS.3075).
- Water [cytosol] + ATP [cytosol] + D-Methionine [extracellular space] -> proton [cytosol] + hydrogenphosphate [cytosol] + ADP [cytosol] + D-Methionine [cytosol]. D-methionine transport via ABC system, encoded by unknown gene and g.24411.CDS.2439 and (g.24411.CDS.827 or g.24411.CDS.441 or g.24411.CDS.2218).
- Water [cytosol] + ATP [cytosol] + L-Methionine Sulfoxide [extracellular space] -> proton [cytosol] + hydrogenphosphate [cytosol] + ADP [cytosol] + L-Methionine Sulfoxide [cytosol]. L-methionine S-oxide transport via ABC system, encoded by unknown gene and g.24411.CDS.2439 and (g.24411.CDS.827 or g.24411.CDS.441 or g.24411.CDS.2218).
- Reduced thioredoxin + L-Methionine Sulfoxide <-> Water + Oxidized thioredoxin + L-methionine in the cytosol. L-methionine-S-oxide reductase, reversible, encoded by g.24411.CDS.446.
- Water [cytosol] + ATP [cytosol] + L-methionine-R-sulfoxide [extracellular space] -> proton [cytosol] + hydrogenphosphate [cytosol] + ADP [cytosol] + L-methionine-R-sulfoxide [cytosol]. L-methionine R-oxide transport via ABC system, encoded by unknown gene and (g.24411.CDS.827 or g.24411.CDS.2218 or g.24411.CDS.441) and g.24411.CDS.2439.
- Water [cytosol] + ATP [cytosol] + L-methionine [extracellular space] -> proton [cytosol] + hydrogenphosphate [cytosol] + ADP [cytosol] + L-methionine [cytosol]. L-methionine transport via ABC system, encoded by unknown gene and (g.24411.CDS.441 or g.24411.CDS.2218 or g.24411.CDS.827) and g.24411.CDS.2439.
- Phosphoenolpyruvate [cytosol] + D-Mannitol [extracellular space] -> pyruvate [cytosol] + D-Mannitol 1-phosphate [cytosol]. mannitol transport via PEP:Pyr PTS, encoded by g.24411.CDS.3568 and unknown gene and g.24411.CDS.3659 and unknown genes.
- Water [cytosol] + ATP [cytosol] + Mn2+ [extracellular space] -> proton [cytosol] + hydrogenphosphate [cytosol] + ADP [cytosol] + Mn2+ [cytosol]. manganese transport via ABC system (EC 3.6.3.35), encoded by g.24411.CDS.84 and g.24411.CDS.792 and g.24411.CDS.13 and g.24411.CDS.363.
- proton [extracellular space] + Mn2+ [extracellular space] -> proton [cytosol] + Mn2+ [cytosol]. manganese transport in via proton symport, encoded by g.24411.CDS.1829.
- proton [cytosol] + Nicotinate [cytosol] <-> proton [extracellular space] + Nicotinate [extracellular space]. Nicotinic acid transport by proton symport reversible, no gene assigned.
- proton [extracellular space] + Sodium [cytosol] -> proton [cytosol] + Sodium [extracellular space]. sodium transport out via proton antiport, encoded by g.24411.CDS.2275 or g.24411.CDS.964 or (g.24411.CDS.964 and unknown gene).
- Ammonium [extracellular space] <-> Ammonium [cytosol]. NH4tb, encoded by g.24411.CDS.1573.
- NMN [extracellular space] -> NMN [cytosol]. NMN permease, encoded by g.24411.CDS.415.
- proton [extracellular space] + Nitrite [extracellular space] <-> proton [cytosol] + Nitrite [cytosol]. nitrite transport in via proton symport, reversible, encoded by g.24411.CDS.1031 or g.24411.CDS.561.
- proton [extracellular space] + Nitrate [extracellular space] -> proton [cytosol] + Nitrate [cytosol]. nitrate transport in via proton symport, encoded by g.24411.CDS.1031 or g.24411.CDS.561.
- O2 [extracellular space] <-> O2 [cytosol]. o2 transport (diffusion), encoded by unknown gene.
- proton [extracellular space] + octadecanoate (n-C18:0) [extracellular space] -> proton [cytosol] + octadecanoate (n-C18:0) [cytosol]. Octadecanoate transport via proton symport, encoded by g.24411.CDS.401.
- Water [cytosol] + ATP [cytosol] + Lead [cytosol] -> proton [cytosol] + hydrogenphosphate [cytosol] + ADP [cytosol] + Lead [extracellular space]. Lead (Pb+2) ABC transporter, encoded by g.24411.CDS.1346 or g.24411.CDS.2225.
- proton [extracellular space] + L-phenylalanine [extracellular space] <-> proton [cytosol] + L-phenylalanine [cytosol]. L-phenylalanine reversible transport via proton symport, encoded by g.24411.CDS.282 and unknown gene.
- Water [cytosol] + ATP [cytosol] + hydrogenphosphate [extracellular space] -> proton [cytosol] + 2 hydrogenphosphate [cytosol] + ADP [cytosol]. phosphate transport via ABC system (EC 3.6.3.27), encoded by g.24411.CDS.2962 and g.24411.CDS.2848 and g.24411.CDS.2630 and g.24411.CDS.2231.
- proton [extracellular space] + hydrogenphosphate [extracellular space] <-> proton [cytosol] + hydrogenphosphate [cytosol]. PIt6b, encoded by g.24411.CDS.3137.
- 3 Sodium [extracellular space] + hydrogenphosphate [extracellular space] -> hydrogenphosphate [cytosol] + 3 Sodium [cytosol]. PIt7ir, encoded by g.24411.CDS.2295.
- proton [cytosol] + Diphosphate [cytosol] -> proton [extracellular space] + Diphosphate [extracellular space]. Diphosphate export via proton symport, encoded by g.24411.CDS.3137.
- proton [extracellular space] + Phenylpropanoate [extracellular space] <-> proton [cytosol] + Phenylpropanoate [cytosol]. 3-phenylpropionate transport via proton symport, reversible, encoded by g.24411.CDS.1840.
- L-proline [extracellular space] <-> L-proline [cytosol]. transport of proline via PAT4, encoded by g.24411.CDS.2842 or g.24411.CDS.381 or g.24411.CDS.1289 or g.24411.CDS.2970.
- Water [cytosol] + ATP [cytosol] + L-proline [extracellular space] -> proton [cytosol] + hydrogenphosphate [cytosol] + ADP [cytosol] + L-proline [cytosol]. L-proline transport via ABC system, encoded by g.24411.CDS.497 or g.24411.CDS.249.
- proton [extracellular space] + L-proline [extracellular space] -> proton [cytosol] + L-proline [cytosol]. L proline transport in via proton symport, encoded by g.24411.CDS.2842 or g.24411.CDS.381 or g.24411.CDS.1289 or g.24411.CDS.2970.
- Sodium [extracellular space] + L-proline [extracellular space] -> L-proline [cytosol] + Sodium [cytosol]. Na+/Proline-L symporter, encoded by g.24411.CDS.1921.
- Water [cytosol] + ATP [cytosol] + Putrescine [extracellular space] -> proton [cytosol] + hydrogenphosphate [cytosol] + ADP [cytosol] + Putrescine [cytosol]. Putrescine-ABC transport (EC 3.6.3.31), encoded by (g.24411.CDS.172 or g.24411.CDS.3617) and unknown gene and g.24411.CDS.982 and g.24411.CDS.177 and unknown gene and g.24411.CDS.274 and unknown gene.
- proton [extracellular space] + Putrescine [extracellular space] -> proton [cytosol] + Putrescine [cytosol]. putrescine transport in via proton symport, encoded by g.24411.CDS.3286.
- Water [cytosol] + ATP [cytosol] + Pyridoxamine [extracellular space] -> proton [cytosol] + hydrogenphosphate [cytosol] + ADP [cytosol] + Pyridoxamine [cytosol]. Pyridoxamine transport via ECF transporter, no gene assigned.
- Water [cytosol] + ATP [cytosol] + Pyridoxine [extracellular space] -> proton [cytosol] + hydrogenphosphate [cytosol] + ADP [cytosol] + Pyridoxine [cytosol]. Pyridoxine transport via ECF transporter, no gene assigned.
- Water [cytosol] + ATP [cytosol] + Pyridoxal [extracellular space] -> proton [cytosol] + hydrogenphosphate [cytosol] + ADP [cytosol] + Pyridoxal [cytosol]. Pyridoxal transport via ECF transporter, no gene assigned.
- Phosphoenolpyruvate [cytosol] + Salicin [extracellular space] -> pyruvate [cytosol] + Salicin 6-phosphate [cytosol]. salicin transport via PEP:Pyr PTS, encoded by g.24411.CDS.3568 and unknown genes and g.24411.CDS.3659 and unknown gene.
- Phosphoenolpyruvate [cytosol] + D-glucitol [extracellular space] -> pyruvate [cytosol] + D-Sorbitol 6-phosphate [cytosol]. D sorbitol transport via PEPPyr PTS, encoded by g.24411.CDS.3568 and unknown genes and g.24411.CDS.3659.
- proton [extracellular space] + L-serine [extracellular space] <-> proton [cytosol] + L-serine [cytosol]. L-serine reversible transport via proton symport, encoded by g.24411.CDS.1542 or (g.24411.CDS.370 or g.24411.CDS.2222 or g.24411.CDS.828 or g.24411.CDS.2495 or g.24411.CDS.570).
- Water [cytosol] + ATP [cytosol] + Siroheme [extracellular space] -> proton [cytosol] + hydrogenphosphate [cytosol] + ADP [cytosol] + Siroheme [cytosol]. Siroheme transport via ABC system, no gene assigned.
- Water [cytosol] + ATP [cytosol] + Spermidine [extracellular space] -> proton [cytosol] + hydrogenphosphate [cytosol] + ADP [cytosol] + Spermidine [cytosol]. spermidine transport via ABC system (EC 3.6.3.31), encoded by (g.24411.CDS.3617 or g.24411.CDS.172) and unknown gene and g.24411.CDS.982 and g.24411.CDS.177 and unknown gene and g.24411.CDS.274 and unknown gene.
- proton [cytosol] + serotonin(1+) [cytosol] -> proton [extracellular space] + serotonin(1+) [extracellular space]. Dopamine transport out via proton symport, no gene assigned.
- 3 proton [extracellular space] + Succinate [extracellular space] -> 3 proton [cytosol] + Succinate [cytosol]. Succintate transport via proton symport (3 H), encoded by g.24411.CDS.859 and g.24411.CDS.1495.
- proton [extracellular space] + Succinate [extracellular space] <-> proton [cytosol] + Succinate [cytosol]. succinate transport via proton symport, encoded by g.24411.CDS.2075 or g.24411.CDS.568.
- Phosphoenolpyruvate [cytosol] + Sucrose [extracellular space] -> pyruvate [cytosol] + Sucrose 6-phosphate [cytosol]. sucrose transport via PEP:Pyr PTS, encoded by g.24411.CDS.3659 and g.24411.CDS.3568 and unknown genes.
- Water [cytosol] + ATP [cytosol] + sulfate [extracellular space] -> proton [cytosol] + hydrogenphosphate [cytosol] + ADP [cytosol] + sulfate [cytosol]. sulfate transport via ABC system (EC 3.6.3.25), encoded by g.24411.CDS.3045 or (g.24411.CDS.1039 and (g.24411.CDS.1378 or g.24411.CDS.3668) and g.24411.CDS.1294 and g.24411.CDS.1761).
- Water [cytosol] + ATP [cytosol] + Taurine [extracellular space] -> proton [cytosol] + hydrogenphosphate [cytosol] + ADP [cytosol] + Taurine [cytosol]. taurine transport via ABC system (EC 3.6.3.36), encoded by g.24411.CDS.1412 or g.24411.CDS.1034 or g.24411.CDS.1741.
- proton [extracellular space] + Thymidine [extracellular space] <-> proton [cytosol] + Thymidine [cytosol]. thymidine transport in via proton symport reversible, encoded by g.24411.CDS.3296 or g.24411.CDS.2759.
- Water [cytosol] + ATP [cytosol] + Thiamin [extracellular space] -> proton [cytosol] + hydrogenphosphate [cytosol] + ADP [cytosol] + Thiamin [cytosol]. thiamine transport via ABC system, encoded by g.24411.CDS.2530 and g.24411.CDS.2935 and (g.24411.CDS.2817 or g.24411.CDS.3546).
- proton [cytosol] + Thiamin [extracellular space] <-> proton [extracellular space] + Thiamin [cytosol]. Thiamine transport in via proton  antiport, encoded by g.24411.CDS.3640 or g.24411.CDS.954.
- proton [extracellular space] + L-threonine [extracellular space] <-> proton [cytosol] + L-threonine [cytosol]. L-threonine reversible transport via proton symport, encoded by g.24411.CDS.3094.
- Phosphoenolpyruvate [cytosol] + Trehalose [extracellular space] -> pyruvate [cytosol] + alpha,alpha-Trehalose 6-phosphate [cytosol]. trehalose transport via PEP:Pyr PTS (EC 2.7.1.69), encoded by g.24411.CDS.3659 and g.24411.CDS.3568 and unknown genes.
- proton [extracellular space] + L-tryptophan [extracellular space] <-> proton [cytosol] + L-tryptophan [cytosol]. L-tryptophan reversible transport via proton symport, encoded by (g.24411.CDS.1916 or g.24411.CDS.3525 or g.24411.CDS.2528) or g.24411.CDS.282.
- proton [cytosol] + tryptaminium [cytosol] -> proton [extracellular space] + tryptaminium [extracellular space]. Tryptamine transport out via proton symport, no gene assigned.
- Water [cytosol] + ATP [cytosol] + thiosulfate(2-) [extracellular space] -> proton [cytosol] + hydrogenphosphate [cytosol] + ADP [cytosol] + thiosulfate(2-) [cytosol]. thiosulfate transport via ABC system (EC 3.6.3.25), encoded by g.24411.CDS.1294 or g.24411.CDS.1761.
- proton [extracellular space] + tetradecanoate (n-C14:0) [extracellular space] -> proton [cytosol] + tetradecanoate (n-C14:0) [cytosol]. Tetradecanoate transport via proton symport, encoded by g.24411.CDS.401.
- proton [extracellular space] + tyraminium [extracellular space] <-> proton [cytosol] + tyraminium [cytosol]. Tyramine transport in via proton symport reversible, no gene assigned.
- proton [extracellular space] + L-tyrosine [extracellular space] <-> proton [cytosol] + L-tyrosine [cytosol]. L-tyrosine reversible transport via proton symport, encoded by g.24411.CDS.282 or g.24411.CDS.1760.
- proton [extracellular space] + uracil [extracellular space] -> proton [cytosol] + uracil [cytosol]. uracil transport in via proton symport, encoded by (g.24411.CDS.3640 or g.24411.CDS.954) or g.24411.CDS.164.
- Urea [extracellular space] <-> Urea [cytosol]. Urea transport via facilitate diffusion, encoded by g.24411.CDS.2580.
- proton [extracellular space] + Uridine [extracellular space] <-> proton [cytosol] + Uridine [cytosol]. uridine transport in via proton symport reversible, encoded by g.24411.CDS.2759 or g.24411.CDS.3296.
- Water [cytosol] + ATP [cytosol] + L-valine [extracellular space] -> proton [cytosol] + hydrogenphosphate [cytosol] + ADP [cytosol] + L-valine [cytosol]. L-valine transport via ABC system, encoded by g.24411.CDS.1467 or g.24411.CDS.1493 or g.24411.CDS.1629 or g.24411.CDS.1369.
- proton [extracellular space] + L-valine [extracellular space] <-> proton [cytosol] + L-valine [cytosol]. L-valine reversible transport via proton symport, encoded by g.24411.CDS.1311 or g.24411.CDS.974.
- proton [extracellular space] + Xanthine [extracellular space] -> proton [cytosol] + Xanthine [cytosol]. xanthine transport in via proton symport, encoded by g.24411.CDS.1010 or g.24411.CDS.3056.
- proton [extracellular space] + xanthosine [extracellular space] <-> proton [cytosol] + xanthosine [cytosol]. Xanthosine transport via proton symport (periplasm), encoded by g.24411.CDS.1166.
- Water [cytosol] + ATP [cytosol] + Zinc [extracellular space] -> proton [cytosol] + hydrogenphosphate [cytosol] + ADP [cytosol] + Zinc [cytosol]. zinc transport via ABC system (EC 3.6.3.5), encoded by g.24411.CDS.2209 and g.24411.CDS.2908 and g.24411.CDS.2109.
- L-glutamate(1-) [extracellular space] + Sodium [extracellular space] -> L-glutamate(1-) [cytosol] + Sodium [cytosol]. Major Facilitator(MFS) TCDB:2.A.18.6.3, encoded by g.24411.CDS.1170 or g.24411.CDS.3393.
- Chloride [extracellular space] <-> Chloride [cytosol]. Major Facilitator(MFS) TCDB:2.A.1.14.6, encoded by unknown gene.
- Co2+ [cytosol] <-> Co2+ [extracellular space]. cobalt transport in/out via permease (no H+), encoded by g.24411.CDS.117.
- Water [cytosol] + ATP [cytosol] + Co2+ [extracellular space] -> proton [cytosol] + hydrogenphosphate [cytosol] + ADP [cytosol] + Co2+ [cytosol]. Cobalt transport via ABC system, no gene assigned.
- Water [cytosol] + ATP [cytosol] + Cu2+ [extracellular space] -> proton [cytosol] + hydrogenphosphate [cytosol] + ADP [cytosol] + Cu2+ [cytosol]. Copper transport via ABC system (EC 3.6.3.4), encoded by g.24411.CDS.2225 or g.24411.CDS.1346.
- Water [cytosol] + ATP [cytosol] + Cu2+ [cytosol] -> proton [cytosol] + hydrogenphosphate [cytosol] + ADP [cytosol] + Cu2+ [extracellular space]. Copper export via ATPase (EC 3.6.3, 3.6.3.4), encoded by g.24411.CDS.2225 or g.24411.CDS.1346.
- Water [cytosol] + ATP [cytosol] + potassium [extracellular space] -> proton [extracellular space] + hydrogenphosphate [cytosol] + ADP [cytosol] + potassium [cytosol]. H+/K+ gastric/non-gastric P-ATPase and ABC ATPase (EC 3.6.3.10, 3.6.3.12), encoded by g.24411.CDS.1986 or g.24411.CDS.1923 or g.24411.CDS.1868.
- potassium [extracellular space] <-> potassium [cytosol]. potassium transport via uniport reversible (facilitated diffusion), encoded by g.24411.CDS.1898 or g.24411.CDS.810.
- proton [extracellular space] + potassium [cytosol] -> proton [cytosol] + potassium [extracellular space]. potassium proton antiporter irreversible, encoded by g.24411.CDS.2929 or g.24411.CDS.3585 or g.24411.CDS.3590.
- proton [extracellular space] + L-lysinium(1+) [extracellular space] <-> proton [cytosol] + L-lysinium(1+) [cytosol]. L-lysine reversible transport via proton symport, encoded by g.24411.CDS.2310.
- proton [extracellular space] + L-lysinium(1+) [cytosol] -> proton [cytosol] + L-lysinium(1+) [extracellular space]. L-lysine transport out via proton antiport (cytoplasm to extracellular), encoded by g.24411.CDS.594 or g.24411.CDS.1086 or g.24411.CDS.1324.
- Water [cytosol] + ATP [cytosol] + magnesium [extracellular space] -> proton [cytosol] + hydrogenphosphate [cytosol] + ADP [cytosol] + magnesium [cytosol]. magnesium transport via ABC system (EC 3.6.3.2), encoded by unknown gene.
- magnesium [cytosol] <-> magnesium [extracellular space]. magnesium transport in/out via permease (no H+), encoded by g.24411.CDS.927 or g.24411.CDS.117.
- propionate [cytosol] -> propionate [extracellular space]. propionate transporter, irreversible, no gene assigned.
- proton [extracellular space] + propionate [extracellular space] -> proton [cytosol] + propionate [cytosol]. propionate transport in via proton symport irreversible, no gene assigned.
- Water [cytosol] + ATP [cytosol] + D-ribose [cytosol] -> proton [cytosol] + hydrogenphosphate [cytosol] + ADP [cytosol] + D-ribose [extracellular space]. D-ribose transport out via ABC system, encoded by g.24411.CDS.1200 and (g.24411.CDS.1567 or g.24411.CDS.2639) and g.24411.CDS.1744 and (g.24411.CDS.1771 or g.24411.CDS.2010 or g.24411.CDS.2028).
- Water [cytosol] + ATP [cytosol] + D-ribose [extracellular space] -> proton [cytosol] + hydrogenphosphate [cytosol] + ADP [cytosol] + D-ribose [cytosol]. D-ribose transport via ABC system (EC 3.6.3.17), encoded by g.24411.CDS.1200 and (g.24411.CDS.1567 or g.24411.CDS.2639) and (g.24411.CDS.2010 or g.24411.CDS.1771 or g.24411.CDS.2028) and g.24411.CDS.1744.